One carbon pool by folate in Finegoldia magna ATCC 29328
Subsystem of KBase model GCF_000010185.1, a genome-scale metabolic model of Finegoldia magna ATCC 29328. It holds 8 reactions and 5 genes.
The model file names no subsystems; reactions are grouped by the subsystem or pathway that their identifiers have in BiGG, VMH, KEGG or MetaCyc, so a group may be only a fragment of its pathway.

1. 5,10-methylenetetrahydrofolate:NADP+ oxidoreductase (rxn00907_c0), EC 1.5.1.5
   NADP + 5-10-Methylenetetrahydrofolate <-> NADPH + 5-10-Methenyltetrahydrofolate  (cytosol)
   Genes: FMG_RS03130
   KEGG R01220

2. 5,10-Methenyltetrahydrofolate 5-hydrolase(decyclizing) (rxn01211_c0), EC 3.5.4.9
   H2O + 5-10-Methenyltetrahydrofolate <-> H+ + 10-Formyltetrahydrofolate  (cytosol)
   Genes: FMG_RS02435 or FMG_RS03130
   KEGG R01655

3. Formate:tetrahydrofolate ligase (ADP-forming) (rxn00690_c0), EC 6.3.4.3
   ATP + Formate + Tetrahydrofolate <-> ADP + Phosphate + 10-Formyltetrahydrofolate  (cytosol)
   Genes: FMG_RS02435
   KEGG R00943

4. 5-Formiminotetrahydrofolate ammonia-lyase (cyclizing) (rxn01654_c0), EC 4.3.1.4
   NH3 + 5-10-Methenyltetrahydrofolate -> 2 H+ + 5-Formiminotetrahydrofolate  (cytosol)
   Genes: FMG_RS08465
   KEGG R02302

5. 5-Formyltetrahydrofolate cyclo-ligase (ADP-forming) (rxn01653_c0), EC 6.3.3.2
   ATP + 5-Formyltetrahydrofolate -> ADP + Phosphate + 5-10-Methenyltetrahydrofolate  (cytosol)
   Genes: FMG_RS06250
   KEGG R02301

6. 5,6,7,8-Tetrahydrofolate:NADP+ oxidoreductase (rxn00686_c0), EC 1.5.1.3
   NADP + Tetrahydrofolate <-> NADPH + H+ + Dihydrofolate  (cytosol)
   Genes: FMG_RS01450
   KEGG R00939

7. Dihydrofolate:NADP+ oxidoreductase (rxn01602_c0), EC 1.5.1.3
   NADP + Dihydrofolate <-> NADPH + H+ + Folate  (cytosol)
   Genes: FMG_RS01450
   KEGG R02236

8. 5-methyltetrahydrofolate:NAD+ oxidoreductase (rxn04954_c0), EC 1.5.1.20
   NADH + H+ + 5-10-Methylenetetrahydrofolate -> NAD + 5-Methyltetrahydrofolate  (cytosol)
   KEGG R07168